Lactobacillus parabrevis ATCC 53295 (Tjmoutinho/Lactobacillus): Ubiquinone and other terpenoid-quinone biosynthesis
Organism: Levilactobacillus parabrevis ATCC 53295
7 reactions and 1 gene.
The model file names no subsystems; reactions are grouped by the subsystem or pathway that their identifiers have in BiGG, VMH, KEGG or MetaCyc, so a group may be only a fragment of its pathway.

- 2-Oxoglutarate + L-Tyrosine ⇌ L-Glutamate + p-hydroxyphenylpyruvate in the cytosol. L-Tyrosine:2-oxoglutarate aminotransferase (EC 2.6.1.1, 2.6.1.5, 2.6.1.57), encoded by 1267003_._3_._peg_._1183.
- S-Adenosyl-L-methionine + 2-Octaprenyl-6-hydroxyphenol → S-Adenosyl-homocysteine + H+ + 2-Octaprenyl-6-methoxyphenol in the cytosol. S-adenosyl-L-methionine:3-(all-trans-octaprenyl)benzene-1,2-diol 2-O-methyltransferase (EC 2.1.1.222), no gene assigned.
- S-Adenosyl-L-methionine + 2-Octaprenyl-6-methoxy-1,4-benzoquinone → S-Adenosyl-homocysteine + H+ + 2-Octaprenyl-3-methyl-6-methoxy-1,4-benzoquinone in the cytosol. rxn03397_c (EC 2.1.1.201), no gene assigned.
- NADPH + O2 + H+ + 2-Octaprenyl-3-methyl-6-methoxy-1,4-benzoquinone → H2O + NADP + 2-Octaprenyl-3-methyl-5-hydroxy-6-methoxy-1,4-benzoquinone in the cytosol. 2-Octaprenyl-3-methyl-6-methoxy-1,4-benzoquinone ,NADPH2:oxygen oxidoreductase (EC 1.14.13.-), no gene assigned.
- S-Adenosyl-L-methionine + 2-Octaprenyl-3-methyl-5-hydroxy-6-methoxy-1,4-benzoquinone → S-Adenosyl-homocysteine + H+ + Ubiquinone-8 in the cytosol. 3-demethylubiquinone-9 3-o-methyltransferase (EC 2.1.1.64), no gene assigned.
- 4-Hydroxybenzoate + Farnesylfarnesylgeraniol → PPi + H+ + 3-Octaprenyl-4-hydroxybenzoate in the cytosol. all-trans-octaprenyl-diphosphate:4-hydroxybenzoate 3-octaprenyltransferase (EC 2.5.1.-, 2.5.1.39), no gene assigned.
- H+ + 3-Octaprenyl-4-hydroxybenzoate → CO2 + 2-Octaprenylphenol in the cytosol. 3-octaprenyl-4-hydroxybenzoate carboxy-lyase (EC 4.1.1.-), no gene assigned.